lipid remodeling, cold stress in an organism or community that the file does not name (part 1 of 2)
Subsystem of Model Exported from COBRA Toolbox (emilpaulitz/PCM), a genome-scale metabolic model of an organism or community that the file does not name. It holds 153 reactions and 2 genes.

reaction | equation | compartment | EC | gene rule | PMID
phytyl ester synthase | [FA0706] 16:0-acp [Hexadecanoyl-[acyl-carrier-protein]] [chloroplast] + [GL0201] DG(16:0/16:0) [chloroplastMembrane] -> holo-[acyl-carrier-protein] [chloroplast] + [GL0301] TG(16:0/16:0/16:0) [plastoglobuli] | several | 2.3.1.- | ATws_4_1G50340 or ATws_4_3G35650 | -
phytyl ester synthase | [FA0706] 16:0-acp [Hexadecanoyl-[acyl-carrier-protein]] [chloroplast] + [GL0201] DG(18:1(9Z)/16:2(7Z,10Z)), prokaryotic [chloroplastMembrane] -> holo-[acyl-carrier-protein] [chloroplast] + [GL0301] TG(16:0_16:2(7Z,10Z)_18:1(9Z)) [plastoglobuli] | several | 2.3.1.- | ATws_4_1G50340 or ATws_4_3G35650 | -
phytyl ester synthase | [FA0706] 18:1(9Z)-acp [Oleoyl-(acyl-carrier-protein)] [chloroplast] + [GL0201] DG(16:2(7Z,10Z)/16:2(7Z,10Z)) [chloroplastMembrane] -> holo-[acyl-carrier-protein] [chloroplast] + [GL0301] TG(16:2(7Z,10Z)_16:2(7Z,10Z)_18:1(9Z)) [plastoglobuli] | several | 2.3.1.- | ATws_4_1G50340 or ATws_4_3G35650 | -
phytyl ester synthase | [FA0706] 18:1(9Z)-acp [Oleoyl-(acyl-carrier-protein)] [chloroplast] + [GL0201] DG(16:2(7Z,10Z)/16:3(7Z,10Z,13Z)) [chloroplastMembrane] -> holo-[acyl-carrier-protein] [chloroplast] + [GL0301] TG(16:2(7Z,10Z)_16:3(7Z,10Z,13Z)_18:1(9Z)) [plastoglobuli] | several | 2.3.1.- | ATws_4_1G50340 or ATws_4_3G35650 | -
phytyl ester synthase | [FA0706] 18:1(9Z)-acp [Oleoyl-(acyl-carrier-protein)] [chloroplast] + [GL0201] DG(18:1(9Z)/16:0), prokaryotic [chloroplastMembrane] -> holo-[acyl-carrier-protein] [chloroplast] + [GL0301] TG(18:1(9Z)/16:0/18:1(9Z)) [plastoglobuli] | several | 2.3.1.- | ATws_4_1G50340 or ATws_4_3G35650 | -
phytyl ester synthase | [FA0706] 18:1(9Z)-acp [Oleoyl-(acyl-carrier-protein)] [chloroplast] + [GL0201] DG(18:1(9Z)/16:1(7Z)), prokaryotic [chloroplastMembrane] -> holo-[acyl-carrier-protein] [chloroplast] + [GL0301] TG(18:1(9Z)/16:1(7Z)/18:1(9Z)) [plastoglobuli] | several | 2.3.1.- | ATws_4_1G50340 or ATws_4_3G35650 | -
phytyl ester synthase | [FA0706] 18:1(9Z)-acp [Oleoyl-(acyl-carrier-protein)] [chloroplast] + [GL0201] DG(16:0/18:3(9Z,12Z,15Z)), eukaryotic [chloroplastMembrane] -> holo-[acyl-carrier-protein] [chloroplast] + [GL0301] TG(16:0_18:1(9Z)_18:3(9Z,12Z,15Z)) [plastoglobuli] | several | 2.3.1.- | ATws_4_1G50340 or ATws_4_3G35650 | -
phytyl ester synthase | [FA0706] 18:1(9Z)-acp [Oleoyl-(acyl-carrier-protein)] [chloroplast] + [GL0201] DG(18:1(9Z)/16:2(7Z,10Z)), prokaryotic [chloroplastMembrane] -> holo-[acyl-carrier-protein] [chloroplast] + [GL0301] TG(18:1(9Z)/16:2(7Z,10Z)/18:1(9Z)) [plastoglobuli] | several | 2.3.1.- | ATws_4_1G50340 or ATws_4_3G35650 | -
phytyl ester synthase | [FA0706] 18:1(9Z)-acp [Oleoyl-(acyl-carrier-protein)] [chloroplast] + [GL0201] DG(18:2(9Z,12Z)/16:1(7Z)), prokaryotic [chloroplastMembrane] -> holo-[acyl-carrier-protein] [chloroplast] + [GL0301] TG(16:1(7Z)_18:1(9Z)_18:2(9Z,12Z)) [plastoglobuli] | several | 2.3.1.- | ATws_4_1G50340 or ATws_4_3G35650 | -
phytyl ester synthase | [FA0706] 18:1(9Z)-acp [Oleoyl-(acyl-carrier-protein)] [chloroplast] + [GL0201] DG(18:2(9Z,12Z)/16:2(7Z,10Z)), prokaryotic [chloroplastMembrane] -> holo-[acyl-carrier-protein] [chloroplast] + [GL0301] TG(16:2(7Z,10Z)_18:1(9Z)_18:2(9Z,12Z)) [plastoglobuli] | several | 2.3.1.- | ATws_4_1G50340 or ATws_4_3G35650 | -
phytyl ester synthase | [FA0706] 18:1(9Z)-acp [Oleoyl-(acyl-carrier-protein)] [chloroplast] + [GL0201] DG(18:2(9Z,12Z)/16:3(7Z,10Z,13Z)), prokaryotic [chloroplastMembrane] -> holo-[acyl-carrier-protein] [chloroplast] + [GL0301] TG(16:3(7Z,10Z,13Z)_18:1(9Z)_18:2(9Z,12Z)) [plastoglobuli] | several | 2.3.1.- | ATws_4_1G50340 or ATws_4_3G35650 | -
phytyl ester synthase | [FA0706] 18:1(9Z)-acp [Oleoyl-(acyl-carrier-protein)] [chloroplast] + [GL0201] DG(18:3(9Z,12Z,15Z)/16:2(7Z,10Z)), prokaryotic [chloroplastMembrane] -> holo-[acyl-carrier-protein] [chloroplast] + [GL0301] TG(16:2(7Z,10Z)_18:1(9Z)_18:3(9Z,12Z,15Z)) [plastoglobuli] | several | 2.3.1.- | ATws_4_1G50340 or ATws_4_3G35650 | -
phytyl ester synthase | [FA0706] 16:0-acp [Hexadecanoyl-[acyl-carrier-protein]] [chloroplast] + [GL0201] DG(18:2(9Z,12Z)/16:1(7Z)), prokaryotic [chloroplastMembrane] -> holo-[acyl-carrier-protein] [chloroplast] + [GL0301] TG(16:0_16:1(7Z)_18:2(9Z,12Z)) [plastoglobuli] | several | 2.3.1.- | ATws_4_1G50340 or ATws_4_3G35650 | -
phytyl ester synthase | [FA0706] 18:1(9Z)-acp [Oleoyl-(acyl-carrier-protein)] [chloroplast] + [GL0201] DG(18:3(9Z,12Z,15Z)/16:3(7Z,10Z,13Z)), prokaryotic [chloroplastMembrane] -> holo-[acyl-carrier-protein] [chloroplast] + [GL0301] TG(18:3(9Z,12Z,15Z)/16:3(7Z,10Z,13Z)/18:1(9Z)) [plastoglobuli] | several | 2.3.1.- | ATws_4_1G50340 or ATws_4_3G35650 | -
phytyl ester synthase | [FA0706] 18:1(9Z)-acp [Oleoyl-(acyl-carrier-protein)] [chloroplast] + [GL0201] DG(18:1(9Z)_18:2(9Z,12Z)) [chloroplastMembrane] -> holo-[acyl-carrier-protein] [chloroplast] + [GL0301] TG(18:1(9Z)/18:2(9Z,12Z)/18:1(9Z)) [plastoglobuli] | several | 2.3.1.- | ATws_4_1G50340 or ATws_4_3G35650 | -
phytyl ester synthase | [FA0706] 18:1(9Z)-acp [Oleoyl-(acyl-carrier-protein)] [chloroplast] + [GL0201] DG(18:2(9Z,12Z)/18:2(9Z,12Z)) [chloroplastMembrane] -> holo-[acyl-carrier-protein] [chloroplast] + [GL0301] TG(18:1(9Z)_18:2(9Z,12Z)_18:2(9Z,12Z)) [plastoglobuli] | several | 2.3.1.- | ATws_4_1G50340 or ATws_4_3G35650 | -
phytyl ester synthase | [FA0706] 18:1(9Z)-acp [Oleoyl-(acyl-carrier-protein)] [chloroplast] + [GL0201] DG(18:2(9Z,12Z)_18:3(9Z,12Z,15Z)) [chloroplastMembrane] -> holo-[acyl-carrier-protein] [chloroplast] + [GL0301] TG(18:1(9Z)_18:2(9Z,12Z)_18:3(9Z,12Z,15Z)) [plastoglobuli] | several | 2.3.1.- | ATws_4_1G50340 or ATws_4_3G35650 | -
phytyl ester synthase | [FA0705] CoA 18:2(9Z,12Z) [Linoleoyl-CoA] [chloroplastMembrane] + [GL0201] DG(16:0/16:0) [chloroplastMembrane] -> CoA [chloroplast] + [GL0301] TG(16:0/16:0/18:2(9Z,12Z)) [plastoglobuli] | several | 2.3.1.- | ATws_4_1G50340 or ATws_4_3G35650 | -
phytyl ester synthase | [FA0705] CoA 18:2(9Z,12Z) [Linoleoyl-CoA] [chloroplastMembrane] + [GL0201] DG(16:1(7Z)_16:0) [chloroplastMembrane] -> CoA [chloroplast] + [GL0301] TG(16:0_16:1(7Z)_18:2(9Z,12Z)) [plastoglobuli] | several | 2.3.1.- | ATws_4_1G50340 or ATws_4_3G35650 | -
phytyl ester synthase | [FA0705] CoA 18:2(9Z,12Z) [Linoleoyl-CoA] [chloroplastMembrane] + [GL0201] DG(16:1(7Z)/16:1(7Z)) [chloroplastMembrane] -> CoA [chloroplast] + [GL0301] TG(16:1(7Z)_16:1(7Z)_18:2(9Z,12Z)) [plastoglobuli] | several | 2.3.1.- | ATws_4_1G50340 or ATws_4_3G35650 | -
phytyl ester synthase | [FA0705] CoA 18:2(9Z,12Z) [Linoleoyl-CoA] [chloroplastMembrane] + [GL0201] DG(16:1(7Z)_16:2(7Z,10Z)) [chloroplastMembrane] -> CoA [chloroplast] + [GL0301] TG(16:1(7Z)_16:2(7Z,10Z)_18:2(9Z,12Z)) [plastoglobuli] | several | 2.3.1.- | ATws_4_1G50340 or ATws_4_3G35650 | -
phytyl ester synthase | [FA0705] CoA 18:2(9Z,12Z) [Linoleoyl-CoA] [chloroplastMembrane] + [GL0201] DG(16:2(7Z,10Z)/16:2(7Z,10Z)) [chloroplastMembrane] -> CoA [chloroplast] + [GL0301] TG(16:2(7Z,10Z)_16:2(7Z,10Z)_18:2(9Z,12Z)) [plastoglobuli] | several | 2.3.1.- | ATws_4_1G50340 or ATws_4_3G35650 | -
phytyl ester synthase | [FA0706] 16:0-acp [Hexadecanoyl-[acyl-carrier-protein]] [chloroplast] + [GL0201] DG(18:2(9Z,12Z)/16:2(7Z,10Z)), prokaryotic [chloroplastMembrane] -> holo-[acyl-carrier-protein] [chloroplast] + [GL0301] TG(18:2(9Z,12Z)/16:2(7Z,10Z)/16:0) [plastoglobuli] | several | 2.3.1.- | ATws_4_1G50340 or ATws_4_3G35650 | -
phytyl ester synthase | [FA0705] CoA 18:2(9Z,12Z) [Linoleoyl-CoA] [chloroplastMembrane] + [GL0201] DG(16:2(7Z,10Z)/16:3(7Z,10Z,13Z)) [chloroplastMembrane] -> CoA [chloroplast] + [GL0301] TG(16:2(7Z,10Z)_16:3(7Z,10Z,13Z)_18:2(9Z,12Z)) [plastoglobuli] | several | 2.3.1.- | ATws_4_1G50340 or ATws_4_3G35650 | -
phytyl ester synthase | [FA0705] CoA 18:2(9Z,12Z) [Linoleoyl-CoA] [chloroplastMembrane] + [GL0201] DG(18:1(9Z)/16:0), prokaryotic [chloroplastMembrane] -> CoA [chloroplast] + [GL0301] TG(16:0_18:1(9Z)_18:2(9Z,12Z)) [plastoglobuli] | several | 2.3.1.- | ATws_4_1G50340 or ATws_4_3G35650 | -
phytyl ester synthase | [FA0705] CoA 18:2(9Z,12Z) [Linoleoyl-CoA] [chloroplastMembrane] + [GL0201] DG(18:1(9Z)/16:1(7Z)), prokaryotic [chloroplastMembrane] -> CoA [chloroplast] + [GL0301] TG(16:1(7Z)_18:1(9Z)_18:2(9Z,12Z)) [plastoglobuli] | several | 2.3.1.- | ATws_4_1G50340 or ATws_4_3G35650 | -
phytyl ester synthase | [FA0705] CoA 18:2(9Z,12Z) [Linoleoyl-CoA] [chloroplastMembrane] + [GL0201] DG(16:0/18:3(9Z,12Z,15Z)), eukaryotic [chloroplastMembrane] -> CoA [chloroplast] + [GL0301] TG(16:0_18:2(9Z,12Z)_18:3(9Z,12Z,15Z)) [plastoglobuli] | several | 2.3.1.- | ATws_4_1G50340 or ATws_4_3G35650 | -
phytyl ester synthase | [FA0705] CoA 18:2(9Z,12Z) [Linoleoyl-CoA] [chloroplastMembrane] + [GL0201] DG(18:1(9Z)/16:2(7Z,10Z)), prokaryotic [chloroplastMembrane] -> CoA [chloroplast] + [GL0301] TG(16:2(7Z,10Z)_18:1(9Z)_18:2(9Z,12Z)) [plastoglobuli] | several | 2.3.1.- | ATws_4_1G50340 or ATws_4_3G35650 | -
phytyl ester synthase | [FA0705] CoA 18:2(9Z,12Z) [Linoleoyl-CoA] [chloroplastMembrane] + [GL0201] DG(18:2(9Z,12Z)/16:1(7Z)), prokaryotic [chloroplastMembrane] -> CoA [chloroplast] + [GL0301] TG(16:1(7Z)_18:2(9Z,12Z)_18:2(9Z,12Z)) [plastoglobuli] | several | 2.3.1.- | ATws_4_1G50340 or ATws_4_3G35650 | -
phytyl ester synthase | [FA0705] CoA 18:2(9Z,12Z) [Linoleoyl-CoA] [chloroplastMembrane] + [GL0201] DG(18:2(9Z,12Z)/16:2(7Z,10Z)), prokaryotic [chloroplastMembrane] -> CoA [chloroplast] + [GL0301] TG(16:2(7Z,10Z)_18:2(9Z,12Z)_18:2(9Z,12Z)) [plastoglobuli] | several | 2.3.1.- | ATws_4_1G50340 or ATws_4_3G35650 | -
phytyl ester synthase | [FA0705] CoA 18:2(9Z,12Z) [Linoleoyl-CoA] [chloroplastMembrane] + [GL0201] DG(18:2(9Z,12Z)/16:3(7Z,10Z,13Z)), prokaryotic [chloroplastMembrane] -> CoA [chloroplast] + [GL0301] TG(16:3(7Z,10Z,13Z)_18:2(9Z,12Z)_18:2(9Z,12Z)) [plastoglobuli] | several | 2.3.1.- | ATws_4_1G50340 or ATws_4_3G35650 | -
phytyl ester synthase | [FA0705] CoA 18:2(9Z,12Z) [Linoleoyl-CoA] [chloroplastMembrane] + [GL0201] DG(18:3(9Z,12Z,15Z)/16:2(7Z,10Z)), prokaryotic [chloroplastMembrane] -> CoA [chloroplast] + [GL0301] TG(16:2(7Z,10Z)_18:2(9Z,12Z)_18:3(9Z,12Z,15Z)) [plastoglobuli] | several | 2.3.1.- | ATws_4_1G50340 or ATws_4_3G35650 | -
phytyl ester synthase | [FA0705] CoA 18:2(9Z,12Z) [Linoleoyl-CoA] [chloroplastMembrane] + [GL0201] DG(18:3(9Z,12Z,15Z)/16:3(7Z,10Z,13Z)), prokaryotic [chloroplastMembrane] -> CoA [chloroplast] + [GL0301] TG(16:3(7Z,10Z,13Z)_18:2(9Z,12Z)_18:3(9Z,12Z,15Z)) [plastoglobuli] | several | 2.3.1.- | ATws_4_1G50340 or ATws_4_3G35650 | -
phytyl ester synthase | [FA0706] 16:0-acp [Hexadecanoyl-[acyl-carrier-protein]] [chloroplast] + [GL0201] DG(18:2(9Z,12Z)/16:3(7Z,10Z,13Z)), prokaryotic [chloroplastMembrane] -> holo-[acyl-carrier-protein] [chloroplast] + [GL0301] TG(18:2(9Z,12Z)/16:3(7Z,10Z,13Z)/16:0) [plastoglobuli] | several | 2.3.1.- | ATws_4_1G50340 or ATws_4_3G35650 | -
phytyl ester synthase | [FA0705] CoA 18:2(9Z,12Z) [Linoleoyl-CoA] [chloroplastMembrane] + [GL0201] DG(18:1(9Z)_18:2(9Z,12Z)) [chloroplastMembrane] -> CoA [chloroplast] + [GL0301] TG(18:1(9Z)_18:2(9Z,12Z)_18:2(9Z,12Z)) [plastoglobuli] | several | 2.3.1.- | ATws_4_1G50340 or ATws_4_3G35650 | -
phytyl ester synthase | [FA0705] CoA 18:2(9Z,12Z) [Linoleoyl-CoA] [chloroplastMembrane] + [GL0201] DG(18:2(9Z,12Z)/18:2(9Z,12Z)) [chloroplastMembrane] -> CoA [chloroplast] + [GL0301] TG(18:2(9Z,12Z)/18:2(9Z,12Z)/18:2(9Z,12Z)) [plastoglobuli] | several | 2.3.1.- | ATws_4_1G50340 or ATws_4_3G35650 | -
phytyl ester synthase | [FA0705] CoA 18:2(9Z,12Z) [Linoleoyl-CoA] [chloroplastMembrane] + [GL0201] DG(18:2(9Z,12Z)_18:3(9Z,12Z,15Z)) [chloroplastMembrane] -> CoA [chloroplast] + [GL0301] TG(18:2(9Z,12Z)_18:2(9Z,12Z)_18:3(9Z,12Z,15Z)) [plastoglobuli] | several | 2.3.1.- | ATws_4_1G50340 or ATws_4_3G35650 | -
phytyl ester synthase | [FA0705] CoA 18:3(9Z,12Z,15Z) [Linolenoyl-CoA] [chloroplastMembrane] + [GL0201] DG(16:0/16:0) [chloroplastMembrane] -> CoA [chloroplast] + [GL0301] TG(16:0_16:0_18:3(9Z,12Z,15Z)) [plastoglobuli] | several | 2.3.1.- | ATws_4_1G50340 or ATws_4_3G35650 | -
phytyl ester synthase | [FA0705] CoA 18:3(9Z,12Z,15Z) [Linolenoyl-CoA] [chloroplastMembrane] + [GL0201] DG(16:1(7Z)_16:0) [chloroplastMembrane] -> CoA [chloroplast] + [GL0301] TG(16:0_16:1(7Z)_18:3(9Z,12Z,15Z)) [plastoglobuli] | several | 2.3.1.- | ATws_4_1G50340 or ATws_4_3G35650 | -
phytyl ester synthase | [FA0705] CoA 18:3(9Z,12Z,15Z) [Linolenoyl-CoA] [chloroplastMembrane] + [GL0201] DG(16:1(7Z)/16:1(7Z)) [chloroplastMembrane] -> CoA [chloroplast] + [GL0301] TG(16:1(7Z)/16:1(7Z)/18:3(9Z,12Z,15Z)) [plastoglobuli] | several | 2.3.1.- | ATws_4_1G50340 or ATws_4_3G35650 | -
phytyl ester synthase | [FA0705] CoA 18:3(9Z,12Z,15Z) [Linolenoyl-CoA] [chloroplastMembrane] + [GL0201] DG(16:1(7Z)_16:2(7Z,10Z)) [chloroplastMembrane] -> CoA [chloroplast] + [GL0301] TG(16:1(7Z)_16:2(7Z,10Z)_18:3(9Z,12Z,15Z)) [plastoglobuli] | several | 2.3.1.- | ATws_4_1G50340 or ATws_4_3G35650 | -
phytyl ester synthase | [FA0705] CoA 18:3(9Z,12Z,15Z) [Linolenoyl-CoA] [chloroplastMembrane] + [GL0201] DG(16:2(7Z,10Z)/16:2(7Z,10Z)) [chloroplastMembrane] -> CoA [chloroplast] + [GL0301] TG(16:2(7Z,10Z)_16:2(7Z,10Z)_18:3(9Z,12Z,15Z)) [plastoglobuli] | several | 2.3.1.- | ATws_4_1G50340 or ATws_4_3G35650 | -
phytyl ester synthase | [FA0705] CoA 18:3(9Z,12Z,15Z) [Linolenoyl-CoA] [chloroplastMembrane] + [GL0201] DG(16:2(7Z,10Z)/16:3(7Z,10Z,13Z)) [chloroplastMembrane] -> CoA [chloroplast] + [GL0301] TG(16:2(7Z,10Z)_16:3(7Z,10Z,13Z)_18:3(9Z,12Z,15Z)) [plastoglobuli] | several | 2.3.1.- | ATws_4_1G50340 or ATws_4_3G35650 | -
phytyl ester synthase | [FA0706] 16:0-acp [Hexadecanoyl-[acyl-carrier-protein]] [chloroplast] + [GL0201] DG(18:3(9Z,12Z,15Z)/16:2(7Z,10Z)), prokaryotic [chloroplastMembrane] -> holo-[acyl-carrier-protein] [chloroplast] + [GL0301] TG(16:0_16:2(7Z,10Z)_18:3(9Z,12Z,15Z)) [plastoglobuli] | several | 2.3.1.- | ATws_4_1G50340 or ATws_4_3G35650 | -
phytyl ester synthase | [FA0705] CoA 18:3(9Z,12Z,15Z) [Linolenoyl-CoA] [chloroplastMembrane] + [GL0201] DG(18:1(9Z)/16:0), prokaryotic [chloroplastMembrane] -> CoA [chloroplast] + [GL0301] TG(16:0_18:1(9Z)_18:3(9Z,12Z,15Z)) [plastoglobuli] | several | 2.3.1.- | ATws_4_1G50340 or ATws_4_3G35650 | -
phytyl ester synthase | [FA0705] CoA 18:3(9Z,12Z,15Z) [Linolenoyl-CoA] [chloroplastMembrane] + [GL0201] DG(18:1(9Z)/16:1(7Z)), prokaryotic [chloroplastMembrane] -> CoA [chloroplast] + [GL0301] TG(18:1(9Z)/16:1(7Z)/18:3(9Z,12Z,15Z)) [plastoglobuli] | several | 2.3.1.- | ATws_4_1G50340 or ATws_4_3G35650 | -
phytyl ester synthase | [FA0705] CoA 18:3(9Z,12Z,15Z) [Linolenoyl-CoA] [chloroplastMembrane] + [GL0201] DG(16:0/18:3(9Z,12Z,15Z)), eukaryotic [chloroplastMembrane] -> CoA [chloroplast] + [GL0301] TG(16:0_18:3(9Z,12Z,15Z)_18:3(9Z,12Z,15Z)) [plastoglobuli] | several | 2.3.1.- | ATws_4_1G50340 or ATws_4_3G35650 | -
phytyl ester synthase | [FA0705] CoA 18:3(9Z,12Z,15Z) [Linolenoyl-CoA] [chloroplastMembrane] + [GL0201] DG(18:1(9Z)/16:2(7Z,10Z)), prokaryotic [chloroplastMembrane] -> CoA [chloroplast] + [GL0301] TG(16:2(7Z,10Z)_18:1(9Z)_18:3(9Z,12Z,15Z)) [plastoglobuli] | several | 2.3.1.- | ATws_4_1G50340 or ATws_4_3G35650 | -
phytyl ester synthase | [FA0705] CoA 18:3(9Z,12Z,15Z) [Linolenoyl-CoA] [chloroplastMembrane] + [GL0201] DG(18:2(9Z,12Z)/16:1(7Z)), prokaryotic [chloroplastMembrane] -> CoA [chloroplast] + [GL0301] TG(16:1(7Z)_18:2(9Z,12Z)_18:3(9Z,12Z,15Z)) [plastoglobuli] | several | 2.3.1.- | ATws_4_1G50340 or ATws_4_3G35650 | -
phytyl ester synthase | [FA0705] CoA 18:3(9Z,12Z,15Z) [Linolenoyl-CoA] [chloroplastMembrane] + [GL0201] DG(18:2(9Z,12Z)/16:2(7Z,10Z)), prokaryotic [chloroplastMembrane] -> CoA [chloroplast] + [GL0301] TG(16:2(7Z,10Z)_18:2(9Z,12Z)_18:3(9Z,12Z,15Z)) [plastoglobuli] | several | 2.3.1.- | ATws_4_1G50340 or ATws_4_3G35650 | -
phytyl ester synthase | [FA0705] CoA 18:3(9Z,12Z,15Z) [Linolenoyl-CoA] [chloroplastMembrane] + [GL0201] DG(18:2(9Z,12Z)/16:3(7Z,10Z,13Z)), prokaryotic [chloroplastMembrane] -> CoA [chloroplast] + [GL0301] TG(16:3(7Z,10Z,13Z)_18:2(9Z,12Z)_18:3(9Z,12Z,15Z)) [plastoglobuli] | several | 2.3.1.- | ATws_4_1G50340 or ATws_4_3G35650 | -
phytyl ester synthase | [FA0705] CoA 18:3(9Z,12Z,15Z) [Linolenoyl-CoA] [chloroplastMembrane] + [GL0201] DG(18:3(9Z,12Z,15Z)/16:2(7Z,10Z)), prokaryotic [chloroplastMembrane] -> CoA [chloroplast] + [GL0301] TG(16:2(7Z,10Z)_18:3(9Z,12Z,15Z)_18:3(9Z,12Z,15Z)) [plastoglobuli] | several | 2.3.1.- | ATws_4_1G50340 or ATws_4_3G35650 | -
phytyl ester synthase | [FA0705] CoA 18:3(9Z,12Z,15Z) [Linolenoyl-CoA] [chloroplastMembrane] + [GL0201] DG(18:3(9Z,12Z,15Z)/16:3(7Z,10Z,13Z)), prokaryotic [chloroplastMembrane] -> CoA [chloroplast] + [GL0301] TG(16:3(7Z,10Z,13Z)_18:3(9Z,12Z,15Z)_18:3(9Z,12Z,15Z)) [plastoglobuli] | several | 2.3.1.- | ATws_4_1G50340 or ATws_4_3G35650 | -
phytyl ester synthase | [FA0705] CoA 18:3(9Z,12Z,15Z) [Linolenoyl-CoA] [chloroplastMembrane] + [GL0201] DG(18:1(9Z)_18:2(9Z,12Z)) [chloroplastMembrane] -> CoA [chloroplast] + [GL0301] TG(18:1(9Z)_18:2(9Z,12Z)_18:3(9Z,12Z,15Z)) [plastoglobuli] | several | 2.3.1.- | ATws_4_1G50340 or ATws_4_3G35650 | -
phytyl ester synthase | [FA0706] 16:0-acp [Hexadecanoyl-[acyl-carrier-protein]] [chloroplast] + [GL0201] DG(18:3(9Z,12Z,15Z)/16:3(7Z,10Z,13Z)), prokaryotic [chloroplastMembrane] -> holo-[acyl-carrier-protein] [chloroplast] + [GL0301] TG(16:0_16:3(7Z,10Z,13Z)_18:3(9Z,12Z,15Z)) [plastoglobuli] | several | 2.3.1.- | ATws_4_1G50340 or ATws_4_3G35650 | -
phytyl ester synthase | [FA0705] CoA 18:3(9Z,12Z,15Z) [Linolenoyl-CoA] [chloroplastMembrane] + [GL0201] DG(18:2(9Z,12Z)/18:2(9Z,12Z)) [chloroplastMembrane] -> CoA [chloroplast] + [GL0301] TG(18:2(9Z,12Z)_18:2(9Z,12Z)_18:3(9Z,12Z,15Z)) [plastoglobuli] | several | 2.3.1.- | ATws_4_1G50340 or ATws_4_3G35650 | -
phytyl ester synthase | [FA0705] CoA 18:3(9Z,12Z,15Z) [Linolenoyl-CoA] [chloroplastMembrane] + [GL0201] DG(18:2(9Z,12Z)_18:3(9Z,12Z,15Z)) [chloroplastMembrane] -> CoA [chloroplast] + [GL0301] TG(18:2(9Z,12Z)_18:3(9Z,12Z,15Z)_18:3(9Z,12Z,15Z)) [plastoglobuli] | several | 2.3.1.- | ATws_4_1G50340 or ATws_4_3G35650 | -
phytyl ester synthase | [FA0706] 16:0-acp [Hexadecanoyl-[acyl-carrier-protein]] [chloroplast] + [GL0201] DG(18:1(9Z)_18:2(9Z,12Z)) [chloroplastMembrane] -> holo-[acyl-carrier-protein] [chloroplast] + [GL0301] TG(16:0_18:1(9Z)_18:2(9Z,12Z)) [plastoglobuli] | several | 2.3.1.- | ATws_4_1G50340 or ATws_4_3G35650 | -
phytyl ester synthase | [FA0706] 16:0-acp [Hexadecanoyl-[acyl-carrier-protein]] [chloroplast] + [GL0201] DG(18:2(9Z,12Z)/18:2(9Z,12Z)) [chloroplastMembrane] -> holo-[acyl-carrier-protein] [chloroplast] + [GL0301] TG(18:2(9Z,12Z)/18:2(9Z,12Z)/16:0) [plastoglobuli] | several | 2.3.1.- | ATws_4_1G50340 or ATws_4_3G35650 | -
phytyl ester synthase | [FA0706] 16:0-acp [Hexadecanoyl-[acyl-carrier-protein]] [chloroplast] + [GL0201] DG(18:2(9Z,12Z)_18:3(9Z,12Z,15Z)) [chloroplastMembrane] -> holo-[acyl-carrier-protein] [chloroplast] + [GL0301] TG(16:0_18:2(9Z,12Z)_18:3(9Z,12Z,15Z)) [plastoglobuli] | several | 2.3.1.- | ATws_4_1G50340 or ATws_4_3G35650 | -
phytyl ester synthase | [FA0706] 16:0-acp [Hexadecanoyl-[acyl-carrier-protein]] [chloroplast] + [GL0201] DG(16:1(7Z)_16:0) [chloroplastMembrane] -> holo-[acyl-carrier-protein] [chloroplast] + [GL0301] TG(16:0_16:0_16:1(7Z)) [plastoglobuli] | several | 2.3.1.- | ATws_4_1G50340 or ATws_4_3G35650 | -
phytyl ester synthase | [FA0705] CoA 16:1(7Z) [cis-hexadec-7-enoyl-CoA] [chloroplastMembrane] + [GL0201] DG(16:0/16:0) [chloroplastMembrane] -> CoA [chloroplast] + [GL0301] TG(16:0_16:0_16:1(7Z)) [plastoglobuli] | several | 2.3.1.- | ATws_4_1G50340 or ATws_4_3G35650 | -
phytyl ester synthase | [FA0705] CoA 16:1(7Z) [cis-hexadec-7-enoyl-CoA] [chloroplastMembrane] + [GL0201] DG(16:1(7Z)_16:0) [chloroplastMembrane] -> CoA [chloroplast] + [GL0301] TG(16:0_16:1(7Z)_16:1(7Z)) [plastoglobuli] | several | 2.3.1.- | ATws_4_1G50340 or ATws_4_3G35650 | -
phytyl ester synthase | [FA0705] CoA 16:1(7Z) [cis-hexadec-7-enoyl-CoA] [chloroplastMembrane] + [GL0201] DG(16:1(7Z)/16:1(7Z)) [chloroplastMembrane] -> CoA [chloroplast] + [GL0301] TG(16:1(7Z)/16:1(7Z)/16:1(7Z)) [plastoglobuli] | several | 2.3.1.- | ATws_4_1G50340 or ATws_4_3G35650 | -
phytyl ester synthase | [FA0705] CoA 16:1(7Z) [cis-hexadec-7-enoyl-CoA] [chloroplastMembrane] + [GL0201] DG(16:1(7Z)_16:2(7Z,10Z)) [chloroplastMembrane] -> CoA [chloroplast] + [GL0301] TG(16:1(7Z)_16:1(7Z)_16:2(7Z,10Z)) [plastoglobuli] | several | 2.3.1.- | ATws_4_1G50340 or ATws_4_3G35650 | -
phytyl ester synthase | [FA0705] CoA 16:1(7Z) [cis-hexadec-7-enoyl-CoA] [chloroplastMembrane] + [GL0201] DG(16:2(7Z,10Z)/16:2(7Z,10Z)) [chloroplastMembrane] -> CoA [chloroplast] + [GL0301] TG(16:1(7Z)_16:2(7Z,10Z)_16:2(7Z,10Z)) [plastoglobuli] | several | 2.3.1.- | ATws_4_1G50340 or ATws_4_3G35650 | -
phytyl ester synthase | [FA0705] CoA 16:1(7Z) [cis-hexadec-7-enoyl-CoA] [chloroplastMembrane] + [GL0201] DG(16:2(7Z,10Z)/16:3(7Z,10Z,13Z)) [chloroplastMembrane] -> CoA [chloroplast] + [GL0301] TG(16:1(7Z)_16:2(7Z,10Z)_16:3(7Z,10Z,13Z)) [plastoglobuli] | several | 2.3.1.- | ATws_4_1G50340 or ATws_4_3G35650 | -
phytyl ester synthase | [FA0705] CoA 16:1(7Z) [cis-hexadec-7-enoyl-CoA] [chloroplastMembrane] + [GL0201] DG(18:1(9Z)/16:0), prokaryotic [chloroplastMembrane] -> CoA [chloroplast] + [GL0301] TG(16:0_16:1(7Z)_18:1(9Z)) [plastoglobuli] | several | 2.3.1.- | ATws_4_1G50340 or ATws_4_3G35650 | -
phytyl ester synthase | [FA0705] CoA 16:1(7Z) [cis-hexadec-7-enoyl-CoA] [chloroplastMembrane] + [GL0201] DG(18:1(9Z)/16:1(7Z)), prokaryotic [chloroplastMembrane] -> CoA [chloroplast] + [GL0301] TG(16:1(7Z)_16:1(7Z)_18:1(9Z)) [plastoglobuli] | several | 2.3.1.- | ATws_4_1G50340 or ATws_4_3G35650 | -
phytyl ester synthase | [FA0705] CoA 16:1(7Z) [cis-hexadec-7-enoyl-CoA] [chloroplastMembrane] + [GL0201] DG(16:0/18:3(9Z,12Z,15Z)), eukaryotic [chloroplastMembrane] -> CoA [chloroplast] + [GL0301] TG(16:0_16:1(7Z)_18:3(9Z,12Z,15Z)) [plastoglobuli] | several | 2.3.1.- | ATws_4_1G50340 or ATws_4_3G35650 | -
phytyl ester synthase | [FA0705] CoA 16:1(7Z) [cis-hexadec-7-enoyl-CoA] [chloroplastMembrane] + [GL0201] DG(18:1(9Z)/16:2(7Z,10Z)), prokaryotic [chloroplastMembrane] -> CoA [chloroplast] + [GL0301] TG(16:1(7Z)_16:2(7Z,10Z)_18:1(9Z)) [plastoglobuli] | several | 2.3.1.- | ATws_4_1G50340 or ATws_4_3G35650 | -
phytyl ester synthase | [FA0706] 16:0-acp [Hexadecanoyl-[acyl-carrier-protein]] [chloroplast] + [GL0201] DG(16:1(7Z)/16:1(7Z)) [chloroplastMembrane] -> holo-[acyl-carrier-protein] [chloroplast] + [GL0301] TG(16:0_16:1(7Z)_16:1(7Z)) [plastoglobuli] | several | 2.3.1.- | ATws_4_1G50340 or ATws_4_3G35650 | -
phytyl ester synthase | [FA0705] CoA 16:1(7Z) [cis-hexadec-7-enoyl-CoA] [chloroplastMembrane] + [GL0201] DG(18:2(9Z,12Z)/16:1(7Z)), prokaryotic [chloroplastMembrane] -> CoA [chloroplast] + [GL0301] TG(16:1(7Z)_16:1(7Z)_18:2(9Z,12Z)) [plastoglobuli] | several | 2.3.1.- | ATws_4_1G50340 or ATws_4_3G35650 | -
phytyl ester synthase | [FA0705] CoA 16:1(7Z) [cis-hexadec-7-enoyl-CoA] [chloroplastMembrane] + [GL0201] DG(18:2(9Z,12Z)/16:2(7Z,10Z)), prokaryotic [chloroplastMembrane] -> CoA [chloroplast] + [GL0301] TG(16:1(7Z)_16:2(7Z,10Z)_18:2(9Z,12Z)) [plastoglobuli] | several | 2.3.1.- | ATws_4_1G50340 or ATws_4_3G35650 | -
phytyl ester synthase | [FA0705] CoA 16:1(7Z) [cis-hexadec-7-enoyl-CoA] [chloroplastMembrane] + [GL0201] DG(18:2(9Z,12Z)/16:3(7Z,10Z,13Z)), prokaryotic [chloroplastMembrane] -> CoA [chloroplast] + [GL0301] TG(16:1(7Z)_16:3(7Z,10Z,13Z)_18:2(9Z,12Z)) [plastoglobuli] | several | 2.3.1.- | ATws_4_1G50340 or ATws_4_3G35650 | -
phytyl ester synthase | [FA0705] CoA 16:1(7Z) [cis-hexadec-7-enoyl-CoA] [chloroplastMembrane] + [GL0201] DG(18:3(9Z,12Z,15Z)/16:2(7Z,10Z)), prokaryotic [chloroplastMembrane] -> CoA [chloroplast] + [GL0301] TG(16:1(7Z)_16:2(7Z,10Z)_18:3(9Z,12Z,15Z)) [plastoglobuli] | several | 2.3.1.- | ATws_4_1G50340 or ATws_4_3G35650 | -
phytyl ester synthase | [FA0705] CoA 16:1(7Z) [cis-hexadec-7-enoyl-CoA] [chloroplastMembrane] + [GL0201] DG(18:3(9Z,12Z,15Z)/16:3(7Z,10Z,13Z)), prokaryotic [chloroplastMembrane] -> CoA [chloroplast] + [GL0301] TG(18:3(9Z,12Z,15Z)/16:3(7Z,10Z,13Z)/16:1(7Z)) [plastoglobuli] | several | 2.3.1.- | ATws_4_1G50340 or ATws_4_3G35650 | -
phytyl ester synthase | [FA0705] CoA 16:1(7Z) [cis-hexadec-7-enoyl-CoA] [chloroplastMembrane] + [GL0201] DG(18:1(9Z)_18:2(9Z,12Z)) [chloroplastMembrane] -> CoA [chloroplast] + [GL0301] TG(16:1(7Z)_18:1(9Z)_18:2(9Z,12Z)) [plastoglobuli] | several | 2.3.1.- | ATws_4_1G50340 or ATws_4_3G35650 | -